AGORA2 Lachnospiraceae bacterium 7 1 58FAA: Pentose phosphate pathway
Organism: Lachnospiraceae bacterium 7 1 58FAA
14 reactions and 19 genes.
Reactions are grouped by the subsystem they have in other AGORA2 strains.

- ATP + 2-deoxy-D-ribose -> 2-deoxy-D-ribose 5-phosphate(2-) + ADP + H+ in the cytoplasm. Deoxyribokinase (EC 2.7.1.15), encoded by HMPREF0995_RS06395.
- 2-deoxy-D-ribose 5-phosphate(2-) <-> Acetaldehyde + Glyceraldehyde 3-phosphate in the cytoplasm. 2-Deoxy-D-ribose-5-phosphate acetaldehyde-lyase (EC 4.1.2.4), encoded by HMPREF0995_RS24635.
- 2-Dehydro-3-deoxy-D-gluconate 6-phosphate <-> Glyceraldehyde 3-phosphate + Pyruvate in the cytoplasm. 2-dehydro-3-deoxy-D-gluconate-6-phosphate (EC 4.1.2.14), encoded by (HMPREF0995_RS22920 or HMPREF0995_RS03430 or HMPREF0995_RS04015 or HMPREF0995_RS03820) and (HMPREF0995_RS22920 or HMPREF0995_RS03430 or HMPREF0995_RS04015 or HMPREF0995_RS03820).
- alpha-D-Ribose 5-phosphate + D-xylulose 5-phosphate(2-) <-> Glyceraldehyde 3-phosphate + Sedoheptulose 7-phosphate in the cytoplasm. Transketolase (EC 2.2.1.1), encoded by HMPREF0995_RS24085 or HMPREF0995_RS24090.
- D-Erythrose 4-phosphate + D-xylulose 5-phosphate(2-) <-> D-Fructose 6-phosphate + Glyceraldehyde 3-phosphate in the cytoplasm. Transketolase (EC 2.2.1.1), encoded by HMPREF0995_RS24085 or HMPREF0995_RS24090.
- ATP + Sedoheptulose 7-phosphate -> ADP + H+ + Sedoheptulose 1,7-bisphosphate in the cytoplasm. ATPSedoheptulose 7-phosphate 1-phosphotransferase (EC 2.7.1.11), encoded by HMPREF0995_RS01585 or HMPREF0995_RS01595.
- Sedoheptulose 1,7-bisphosphate <-> Dihydroxyacetone phosphate + D-Erythrose 4-phosphate in the cytoplasm. Sedoheptulose 1,7-bisphosphate D-glyceraldehyde-3-phosphate-lyase (EC 4.1.2.13), encoded by HMPREF0995_RS17425 or HMPREF0995_RS01580.
- D-gluconate -> 2-Dehydro-3-deoxy-D-gluconate + H2O in the cytoplasm. Gluconate dehydratase (EC 4.2.1.39), encoded by HMPREF0995_RS10760 or HMPREF0995_RS10750.
- ATP + D-ribose -> ADP + H+ + alpha-D-Ribose 5-phosphate in the cytoplasm. Ribokinase (EC 2.7.1.15), encoded by HMPREF0995_RS06395.
- ATP + alpha-D-Ribose 5-phosphate <-> AMP + H+ + 5-Phospho-alpha-D-ribose 1-diphosphate in the cytoplasm. Phosphoribosylpyrophosphate Synthetase (EC 2.7.6.1), encoded by HMPREF0995_RS22220.
- alpha-D-Ribose 5-phosphate <-> D-ribulose 5-phosphate(2-) in the cytoplasm. Ribose-5-Phosphate Isomerase (EC 5.3.1.6), encoded by HMPREF0995_RS20875.
- D-ribulose 5-phosphate(2-) <-> D-xylulose 5-phosphate(2-) in the cytoplasm. Ribulose 5-Phosphate 3-Epimerase (EC 5.1.3.1), encoded by HMPREF0995_RS05470.
- phosphate + D-xylulose 5-phosphate(2-) -> Acetyl phosphate + Glyceraldehyde 3-phosphate + H2O in the cytoplasm. D-Xylulose 5-phosphate D-glyceraldehyde-3-phosphate-lyase (EC 4.1.2.22), encoded by HMPREF0995_RS21565.
- ATP + D-xylulose -> ADP + H+ + D-xylulose 5-phosphate(2-) in the cytoplasm. Xylulokinase (EC 2.7.1.17), encoded by HMPREF0995_RS03435.

Genes: HMPREF0995_RS06395, HMPREF0995_RS24635, HMPREF0995_RS22920, HMPREF0995_RS03430, HMPREF0995_RS04015, HMPREF0995_RS03820, HMPREF0995_RS17425, HMPREF0995_RS01580, HMPREF0995_RS10760, HMPREF0995_RS10750, HMPREF0995_RS01585, HMPREF0995_RS01595, HMPREF0995_RS22220, HMPREF0995_RS05470, HMPREF0995_RS20875, HMPREF0995_RS24085, HMPREF0995_RS24090, HMPREF0995_RS21565, HMPREF0995_RS03435